# Folate transport and metabolism - Halomonas sp. 1513
KEGG pathway halo04981
Organism: Halomonas sp. 1513 (Prokaryotes > Bacteria > other Gammaproteobacteria > Halomonas)
The steps and any description are KEGG's general ones. This genome's genes are matched to them by orthology.
Class: Organismal Systems > Digestive system

Genes:
* BWR19_00100: 5-formyltetrahydrofolate cyclo-ligase [K01934; EC 6.3.3.2]
* BWR19_05705: diacylglycerol kinase [K00287; EC 1.5.1.3]
* glyA (BWR19_04020): serine hydroxymethyltransferase [K00600; EC 2.1.2.1]
* glyA (BWR19_05405): serine hydroxymethyltransferase [K00600; EC 2.1.2.1]
* BWR19_05700: thymidylate synthase [K00560; EC 2.1.1.45]
* BWR19_09070: methionine synthase [K00548; EC 2.1.1.13]
